A KEGG organism pathway
Organism: Bacillus sp. HBCD-sjtu (Prokaryotes > Bacteria > Bacilli > Bacillus)
Projected from a reference pathway through KEGG orthologs, so not all of it need apply to this organism.
Only part of this genome's gene assignments is listed here.

[Reactions]
Nitrate <=> Nitrite. Nitrite + Acceptor + H2O <=> Nitrate + Reduced acceptor (R00798, EC 1.7.99.-). Catalysed by nitrate reductase gamma subunit: narI (CU648_25455).
Nitrate => Nitrite. Nitrate + Hydroquinone <=> Nitrite + Quinone + H2O (R09497, EC 1.7.5.1). Catalysed by nitrate reductase gamma subunit: narI.
Ammonia => L-Glutamine. ATP + L-Glutamate + Ammonia <=> ADP + Orthophosphate + L-Glutamine (R00253, EC 6.3.1.2). Catalysed by glutamine synthetase: glnA (CU648_04790).

This pathway is Nitrogen metabolism - Bacillus sp. HBCD-sjtu.
KEGG pathway bahb00910
Class: Metabolism > Energy metabolism
